One subsystem of Lactobacillus rhamnosus strain Lrh43 (Tjmoutinho/Lactobacillus), a genome-scale metabolic model of Lacticaseibacillus rhamnosus: 14 reactions and 5 genes.
The model file names no subsystems; reactions are grouped by the subsystem or pathway that their identifiers have in BiGG, VMH, KEGG or MetaCyc, so a group may be only a fragment of its pathway.

reaction | equation | compartment | EC | gene rule | PMID
L-Glutamate:tRNA(Glu) ligase (AMP-forming) | ATP + L-Glutamate + tRNA-Glu -> PPi + AMP + H+ + L-Glutamyl-tRNA-Glu | cytosol | 6.1.1.17, 6.1.1.24 | 47715_._175_._peg_._1192 | -
Coproporphyrinogen:oxygen oxidoreductase(decarboxylating) | O2 + 2 H+ + CoproporphyrinogenIII <-> 2 H2O + 2 CO2 + ProtoporphyrinogenIX | cytosol | 1.3.3.3 | 47715_._175_._peg_._1468 or 47715_._175_._peg_._1469 | -
protoheme ferro-lyase (protoporphyrin-forming) | Protoporphyrin + Fe2+ <-> Heme + 2 H+ | cytosol | 4.99.1.1 | 47715_._175_._peg_._220 or 47715_._175_._peg_._913 | -
Uroporphyrinogen-III carboxy-lyase | 4 CO2 + CoproporphyrinogenIII -> 4 H+ + UroporphyrinogenIII | cytosol | 4.1.1.37 | - | -
S-Adenosyl-L-methionine:uroporphyrin-III C-methyltransferase | 2 S-Adenosyl-L-methionine + UroporphyrinogenIII -> 2 S-Adenosyl-homocysteine + H+ + Precorrin 2 | cytosol | 2.1.1.107 | - | -
S-Adenosyl-L-methionine:uroporphyrin-III C-methyltransferase | NAD + Precorrin 2 -> NADH + 2 H+ + Sirohydrochlorin | cytosol | 1.3.1.76 | - | -
S-Adenosyl-L-methionine:uroporphyrin-III C-methyltransferase | Sirohydrochlorin + Fe2+ -> 2 H+ + Siroheme | cytosol | 4.99.1.4 | - | -
ATP:cobinamide Cobeta-adenosyltransferase | ATP + H+ + Cobinamide -> Triphosphate + Adenosyl cobinamide | cytosol | 2.5.1.17 | - | -
rxn04413 | GTP + Adenosyl cobinamide -> GDP + H+ + Adenosyl cobinamide phosphate | cytosol | 2.7.1.156 | - | -
Adenosyl cobinamide phosphate guanyltransferase | GTP + Adenosyl cobinamide phosphate -> PPi + H+ + Adenosylcobinamide-GDP | cytosol | 2.7.7.62 | - | -
Adenosylcobalamin 5'-phosphate synthase | alpha-Ribazole + Adenosylcobinamide-GDP -> H+ + GMP + Calomide | cytosol | 2.7.8.26 | - | -
Protoporphyrinogen-IX:oxygen oxidoreductase | 6 H2O + 2 Protoporphyrin -> 3 O2 + 2 ProtoporphyrinogenIX | cytosol | 1.3.3.4 | - | -
Nicotinate-nucleotide:dimethylbenzimidazole phospho-D-ribosyltransferase | Nicotinate ribonucleotide + Dimethylbenzimidazole -> H+ + Niacin + alpha-Ribazole 5'-phosphate | cytosol | 2.4.2.21 | - | -
alpha-ribazole 5-phosphate phosphatase | H2O + alpha-Ribazole 5'-phosphate -> Phosphate + alpha-Ribazole | cytosol | 3.1.3.73 | - | -

Genes: 47715_._175_._peg_._1192, 47715_._175_._peg_._1468, 47715_._175_._peg_._1469, 47715_._175_._peg_._220, 47715_._175_._peg_._913

Subsystem: Porphyrin and chlorophyll metabolism